One subsystem of rhtoGEM (SysBioChalmers/workshops), a genome-scale metabolic model of Rhodotorula toruloides: 391 reactions and 253 genes (part 1 of 2).

reaction | equation | compartment | EC | gene rule | PMID
2-dehydropantoate 2-reductase | 2-dehydropantoate + H+ + NADPH → (R)-pantoate + NADP(+) | cytoplasm | 1.1.1.169 | RHTO_01031 | -
pantothenate synthase | (R)-pantoate + ATP + beta-alanine → (R)-pantothenate + AMP + diphosphate + H+ | cytoplasm | 6.3.2.1 | RHTO_03426 | -
aldehyde dehydrogenase (acetaldehyde, NADP) | acetaldehyde + H2O + NADP(+) → acetate + 2 H+ + NADPH | cytoplasm | 1.2.1.4 | RHTO_04310 or RHTO_04425 or RHTO_05838 | -
acetyl-CoA synthetase | acetate + ATP + coenzyme A → acetyl-CoA + AMP + diphosphate | cytoplasm | 6.2.1.1 | RHTO_08027 | -
2-isopropylmalate synthase | 3-methyl-2-oxobutanoate + acetyl-CoA + H2O → 2-isopropylmalate + coenzyme A + H+ | cytoplasm | 2.3.3.13 | RHTO_03109 | -
2-isopropylmalate hydratase | 2-isopropylmaleic acid + H2O ⇌ 2-isopropylmalate | cytoplasm | 4.2.1.33 | RHTO_07040 | -
acetyl-CoA C-acetyltransferase | 2 acetyl-CoA → acetoacetyl-CoA + coenzyme A | cytoplasm | 2.3.1.9 | RHTO_00476 or RHTO_02048 or RHTO_02848 or RHTO_07118 | -
hydroxymethylglutaryl CoA synthase | acetoacetyl-CoA + acetyl-CoA + H2O → 3-hydroxy-3-methylglutaryl-CoA + coenzyme A + H+ | cytoplasm | 2.3.3.10 | RHTO_02305 | -
hydroxymethylglutaryl CoA reductase | 3-hydroxy-3-methylglutaryl-CoA + 2 H+ + 2 NADPH → (R)-mevalonate + coenzyme A + 2 NADP(+) | cytoplasm | 1.1.1.34 | RHTO_04045 | -
mevalonate kinase (atp) | (R)-mevalonate + ATP → (R)-5-phosphomevalonic acid + ADP + H+ | cytoplasm | 2.7.1.36 | RHTO_02122 | -
phosphomevalonate kinase | (R)-5-phosphomevalonic acid + ATP → (R)-5-diphosphomevalonic acid + ADP | cytoplasm | 2.7.4.2 | RHTO_02073 | -
mevalonate pyrophoshate decarboxylase | (R)-5-diphosphomevalonic acid + ATP → ADP + carbon dioxide + isopentenyl diphosphate + phosphate | cytoplasm | 4.1.1.33 | RHTO_06005 | -
dimethylallyltranstransferase | isopentenyl diphosphate + prenyl diphosphate(3-) → diphosphate + geranyl diphosphate | cytoplasm | 2.5.1.1, 2.5.1.10 | RHTO_01660 | -
geranyltranstransferase | geranyl diphosphate + isopentenyl diphosphate → farnesyl diphosphate + diphosphate | cytoplasm | 2.5.1.1, 2.5.1.10 | RHTO_01660 | -
farnesyltranstransferase | farnesyl diphosphate + isopentenyl diphosphate → geranylgeranyl diphosphate + diphosphate | cytoplasm | 2.5.1.-, 2.5.1.1, 2.5.1.10, 2.5.1.29 | RHTO_01660 or RHTO_02504 | -
squalene synthase | 2 farnesyl diphosphate + H+ + NADPH → 2 diphosphate + NADP(+) + squalene | cytoplasm | 2.5.1.21 | RHTO_02590 | -
aldehyde dehydrogenase (indole-3-acetaldehyde, NADP) | H2O + indol-3-ylacetaldehyde + NADP(+) → 2 H+ + indole-3-acetate + NADPH | cytoplasm | 1.2.1.4 | RHTO_04310 or RHTO_04425 or RHTO_05838 | -
glucose 6-phosphate dehydrogenase | D-glucose 6-phosphate + NADP(+) → 6-O-phosphono-D-glucono-1,5-lactone + H+ + NADPH | cytoplasm | 1.1.1.49 | RHTO_07853 | -
6-phosphogluconolactonase | 6-O-phosphono-D-glucono-1,5-lactone + H2O → 6-phospho-D-gluconate + H+ | cytoplasm | 3.1.1.31 | RHTO_07939 | -
phosphogluconate dehydrogenase | 6-phospho-D-gluconate + NADP(+) → carbon dioxide + D-ribulose 5-phosphate + NADPH | cytoplasm | 1.1.1.44 | RHTO_02788 | -
3,4-dihydroxy-2-butanone-4-phosphate synthase | D-ribulose 5-phosphate → 2-hydroxy-3-oxobutyl phosphate + formate + H+ | cytoplasm | 4.1.99.12 | RHTO_05534 | -
riboflavin synthase | 2-hydroxy-3-oxobutyl phosphate + 5-amino-6-(D-ribitylamino)uracil → 6,7-dimethyl-8-(1-D-ribityl)lumazine + 2 H2O + phosphate | cytoplasm | 2.5.1.78 | RHTO_04229 | -
riboflavin synthase | 2 6,7-dimethyl-8-(1-D-ribityl)lumazine → 5-amino-6-(D-ribitylamino)uracil + riboflavin | cytoplasm | 2.5.1.9 | RHTO_04903 | -
riboflavin kinase | ATP + riboflavin → ADP + FMN + H+ | cytoplasm | 2.7.1.26 | RHTO_01320 | -
FMN adenylyltransferase | ATP + FMN + H+ → diphosphate + FAD | cytoplasm | 2.7.7.2 | RHTO_00614 | -
ribose-5-phosphate isomerase | D-ribulose 5-phosphate ⇌ ribose-5-phosphate | cytoplasm | 5.3.1.6 | RHTO_06311 | -
phosphopentomutase | alpha-D-ribose 1-phosphate(2-) ⇌ ribose-5-phosphate | cytoplasm | 5.4.2.2, 5.4.2.7 | RHTO_01766 or RHTO_07820 | -
phosphoribosylpyrophosphate synthetase | ATP + ribose-5-phosphate → AMP + H+ + PRPP | cytoplasm | 2.7.6.1 | RHTO_02591 or RHTO_04328 | -
anthranilate phosphoribosyltransferase | anthranilate + PRPP → diphosphate + N-(5-phospho-beta-D-ribosyl)anthranilate | cytoplasm | 2.4.2.18 | RHTO_07763 | -
phosphoribosylanthranilate isomerase | N-(5-phospho-beta-D-ribosyl)anthranilate → 1-(2-carboxyphenylamino)-1-deoxy-D-ribulose 5-phosphate | cytoplasm | 5.3.1.24 | RHTO_02564 | -
indole-3-glycerol-phosphate synthase | 1-(2-carboxyphenylamino)-1-deoxy-D-ribulose 5-phosphate + H+ → 1-C-(indol-3-yl)glycerol 3-phosphate + carbon dioxide + H2O | cytoplasm | 4.1.1.48, 4.1.3.27 | RHTO_02564 | -
tryptophan synthase (indoleglycerol phosphate) | 1-C-(indol-3-yl)glycerol 3-phosphate + L-serine → glyceraldehyde 3-phosphate + H2O + L-tryptophan | cytoplasm | 4.2.1.20 | RHTO_04213 or RHTO_04214 | -
fructose-bisphosphate aldolase | D-fructose 1,6-bisphosphate ⇌ dihydroxyacetone phosphate + glyceraldehyde 3-phosphate | cytoplasm | 4.1.2.13 | RHTO_03043 | -
D-fructose 1-phosphate D-glyceraldehyde-3-phosphate-lyase | D-fructose 1-phosphate ⇌ D-glyceraldehyde + dihydroxyacetone phosphate | cytoplasm | 4.1.2.13 | RHTO_03043 | -
glycerol-3-phosphate dehydrogenase (NAD) | dihydroxyacetone phosphate + H+ + NADH → glycerol 3-phosphate + NAD | cytoplasm | 1.1.1.8 | RHTO_02273 or RHTO_08013 | -
sedoheptulose 1,7-bisphosphate D-glyceraldehyde-3-phosphate-lyase | sedoheptulose 1,7-bisphosphate ⇌ D-erythrose 4-phosphate + dihydroxyacetone phosphate | cytoplasm | 4.1.2.13 | RHTO_03043 | -
3-deoxy-D-arabino-heptulosonate 7-phosphate synthetase | D-erythrose 4-phosphate + H2O + phosphoenolpyruvate → 7-phospho-2-dehydro-3-deoxy-D-arabino-heptonic acid + phosphate | cytoplasm | 2.5.1.54 | RHTO_02272 or RHTO_03757 | -
3-dehydroquinate synthase | 7-phospho-2-dehydro-3-deoxy-D-arabino-heptonic acid → 3-dehydroquinate + phosphate | cytoplasm | 1.1.1.25, 2.5.1.19, 2.7.1.71, 4.2.1.10, 4.2.3.4 | RHTO_01057 | -
3-dehydroquinate dehydratase | 3-dehydroquinate → 3-dehydroshikimate + H2O | cytoplasm | 1.1.1.25, 2.5.1.19, 2.7.1.71, 4.2.1.10, 4.2.3.4 | RHTO_01057 | -
shikimate dehydrogenase | 3-dehydroshikimate + H+ + NADPH → NADP(+) + shikimate | cytoplasm | 1.1.1.25, 2.5.1.19, 2.7.1.71, 4.2.1.10, 4.2.3.4 | RHTO_01057 | -
isocitrate dehydrogenase (NADP) | isocitrate + NADP(+) → 2-oxoglutarate + carbon dioxide + NADPH | cytoplasm | 1.1.1.42 | RHTO_04315 | -
2-aminoadipate transaminase | 2-oxoadipic acid + L-glutamate ⇌ 2-oxoglutarate + L-2-aminoadipate | cytoplasm | 2.6.1.39, 2.6.1.57, 2.6.1.7 | RHTO_07353 | -
aspartate transaminase | 2-oxoglutarate + L-aspartate ⇌ L-glutamate + oxaloacetate | cytoplasm | 2.6.1.1 | RHTO_00425 or RHTO_01027 | -
glutamate decarboxylase | H+ + L-glutamate → carbon dioxide + gamma-aminobutyrate | cytoplasm | 4.1.1.15 | RHTO_01440 or RHTO_03701 | -
glutamyl-tRNA synthetase | ATP + L-glutamate + tRNA(Glu) → AMP + diphosphate + Glu-tRNA(Glu) | cytoplasm | 6.1.1.17 | RHTO_03621 or RHTO_04465 or RHTO_08040 | -
histidinol-phosphate transaminase | 3-(imidazol-4-yl)-2-oxopropyl dihydrogen phosphate + L-glutamate → 2-oxoglutarate + L-histidinol phosphate | cytoplasm | 2.6.1.9 | RHTO_06254 | -
glutamate synthase (NADH2) | 2-oxoglutarate + H+ + L-glutamine + NADH → 2 L-glutamate + NAD | cytoplasm | 1.4.1.14 | RHTO_00025 | -
isoleucine transaminase | 2-oxoglutarate + L-isoleucine ⇌ (S)-3-methyl-2-oxopentanoate + L-glutamate | cytoplasm | 2.6.1.42 | RHTO_05760 or RHTO_08045 | -
3-methyl-2-oxopentanoate decarboxylase | (S)-3-methyl-2-oxopentanoate + H+ → 2-methylbutanal + carbon dioxide | cytoplasm | 4.1.1.-, 4.1.1.1, 4.1.1.43, 4.1.1.74 | RHTO_00098 | -
aldehyde dehydrogenase (2-methylbutanol, NAD) | 2-methylbutanal + H+ + NADH → 2-methylbutanol + NAD | cytoplasm | 1.1.1.-, 1.1.1.1, 1.1.1.284 | RHTO_03062 or RHTO_03098 or RHTO_03559 | -
aldehyde dehydrogenase (2-methylbutanol, NADP) | 2-methylbutanal + H+ + NADPH → 2-methylbutanol + NADP(+) | cytoplasm | 1.1.1.-, 1.1.1.2 | RHTO_00641 or RHTO_01922 or RHTO_01930 or RHTO_03963 or RHTO_06555 or RHTO_07249 or RHTO_07889 | -
prephenate dehydrogenase (NADP) | NADP(+) + prephenate → 3-(4-hydroxyphenyl)pyruvate + carbon dioxide + NADPH | cytoplasm | 1.3.1.13 | RHTO_05944 | -
tyrosine transaminase | 3-(4-hydroxyphenyl)pyruvate + L-glutamate ⇌ 2-oxoglutarate + L-tyrosine | cytoplasm | 2.6.1.39, 2.6.1.57 | RHTO_00143 or RHTO_01136 or RHTO_07034 | -
L-erythro-4-hydroxyglutamate:2-oxoglutarate aminotransferase | 2-oxoglutarate + erythro-4-hydroxy-L-glutamic acid → 4-hydroxy-2-oxoglutarate + L-glutamate | cytoplasm | 2.6.1.1 | RHTO_00425 or RHTO_01027 | -
leucine transaminase | 2-oxoglutarate + L-leucine ⇌ 4-methyl-2-oxopentanoate + L-glutamate | cytoplasm | 2.6.1.42 | RHTO_05760 or RHTO_08045 | -
4-methyl-2-oxopentanoate decarboxylase | 4-methyl-2-oxopentanoate + H+ → 3-methylbutanal + carbon dioxide | cytoplasm | 4.1.1.- | RHTO_00098 | -
aldehyde dehydrogenase (isoamyl alcohol, NAD) | 3-methylbutanal + H+ + NADH → isoamylol + NAD | cytoplasm | 1.1.1.-, 1.1.1.1, 1.1.1.284 | RHTO_03062 or RHTO_03098 or RHTO_03559 | -
aldehyde dehydrogenase (isoamyl alcohol, NADP) | 3-methylbutanal + H+ + NADPH → isoamylol + NADP(+) | cytoplasm | 1.1.1.2 | RHTO_01922 or RHTO_01930 or RHTO_07249 or RHTO_07889 | -
phenylalanine transaminase | 2-oxoglutarate + L-phenylalanine ⇌ keto-phenylpyruvate + L-glutamate | cytoplasm | 2.6.1.39, 2.6.1.57 | RHTO_00143 or RHTO_01136 or RHTO_07034 | -
phenylalanine transaminase | L-phenylalanine + pyruvate ⇌ keto-phenylpyruvate + L-alanine | cytoplasm | 2.6.1.57, 2.6.1.7 | RHTO_07034 | -
tryptophan transaminase | keto-phenylpyruvate + L-tryptophan → indole-3-pyruvate + L-phenylalanine | cytoplasm | 2.6.1.57, 2.6.1.7 | RHTO_07034 | -
indole-3-pyruvate decarboxylase | H+ + indole-3-pyruvate → carbon dioxide + indol-3-ylacetaldehyde | cytoplasm | 4.1.1.-, 4.1.1.1, 4.1.1.43, 4.1.1.74 | RHTO_00098 | -
aldehyde dehydrogenase (tryptophol, NAD) | H+ + indol-3-ylacetaldehyde + NADH → NAD + tryptophol | cytoplasm | 1.1.1.-, 1.1.1.1, 1.1.1.284 | RHTO_03062 or RHTO_03098 or RHTO_03559 | -
alanine glyoxylate aminotransferase | glyoxylate + L-alanine → L-glycine + pyruvate | cytoplasm | 2.6.1.44 | RHTO_05191 | -
glycine hydroxymethyltransferase | L-serine + THF ⇌ 5,10-methylenetetrahydrofolate + H2O + L-glycine | cytoplasm | 2.1.2.1 | RHTO_04131 | -
phosphoribosylglycinamidine synthetase | 5-phosphoribosylamine + ATP + L-glycine → 5-phospho-ribosyl-glycineamide + ADP + H+ + phosphate | cytoplasm | 6.3.3.1, 6.3.4.13 | RHTO_01050 | -
glycinamide ribotide transformylase | 10-formyl-THF + 5-phospho-ribosyl-glycineamide → 5'-phosphoribosyl-N-formylglycineamide + H+ + THF | cytoplasm | 2.1.2.2 | RHTO_01888 | -
5'-phosphoribosylformyl glycinamidine synthetase | 5'-phosphoribosyl-N-formylglycineamide + ATP + H2O + L-glutamine → 5'-phosphoribosyl-N-formylglycineamidine + ADP + H+ + L-glutamate + phosphate | cytoplasm | 6.3.5.3 | RHTO_02389 | -
phopshoribosylaminoimidazole synthetase | 5'-phosphoribosyl-N-formylglycineamidine + ATP → 5'-phosphoribosyl-5-aminoimidazole + ADP + 2 H+ + phosphate | cytoplasm | 6.3.3.1, 6.3.4.13 | RHTO_01050 | -
phosphoribosylaminoimidazole-carboxylase | 5'-phosphoribosyl-5-aminoimidazole + ATP + carbon dioxide + H2O → ADP + H+ + phosphate + phosphoribosyl-carboxy-aminoimidazole | cytoplasm | 4.1.1.21 | RHTO_02297 | -
phosphoribosyl amino imidazolesuccinocarbozamide synthetase | ATP + L-aspartate + phosphoribosyl-carboxy-aminoimidazole → 5'-phosphoribosyl-4-(N-succinocarboxamide)-5-aminoimidazole + ADP + H+ + phosphate | cytoplasm | 6.3.2.6 | RHTO_04173 | -
adenylosuccinate lyase (AICAR) | 5'-phosphoribosyl-4-(N-succinocarboxamide)-5-aminoimidazole → AICAR + fumarate | cytoplasm | 4.3.2.2 | RHTO_00111 | -
phosphoribosylaminoimidazolecarboxamide formyltransferase | 10-formyl-THF + AICAR ⇌ phosphoribosyl-formamido-carboxamide + THF | cytoplasm | 2.1.2.3, 3.5.4.10 | RHTO_04819 | -
inosine monophosphate cyclohydrolase | phosphoribosyl-formamido-carboxamide ⇌ H2O + IMP | cytoplasm | 2.1.2.3, 3.5.4.10 | RHTO_04819 | -
IMP dehydrogenase | H2O + IMP + NAD → H+ + NADH + xanthosine-5-phosphate | cytoplasm | 1.1.1.205 | RHTO_05912 | -
adenylosuccinate lyase | adenylo-succinate ⇌ AMP + fumarate | cytoplasm | 4.3.2.2 | RHTO_00111 | -
argininosuccinate lyase | (N(omega)-L-arginino)succinic acid ⇌ fumarate + L-arginine | cytoplasm | 4.3.2.1 | RHTO_00558 | -
fumarase, cytoplasmic | fumarate + H2O ⇌ (S)-malate | cytoplasm | 4.2.1.2 | RHTO_05746 | -
malate dehydrogenase, cytoplasmic | (S)-malate + NAD ⇌ H+ + NADH + oxaloacetate | cytoplasm | 1.1.1.37 | RHTO_03745 or RHTO_04363 | -
phosphoenolpyruvate carboxykinase | ATP + oxaloacetate → ADP + carbon dioxide + phosphoenolpyruvate | cytoplasm | 4.1.1.49 | RHTO_07480 | -
3-phosphoshikimate 1-carboxyvinyltransferase | 3-phosphoshikimic acid + phosphoenolpyruvate → 5-O-(1-carboxyvinyl)-3-phosphoshikimic acid + phosphate | cytoplasm | 1.1.1.25, 2.5.1.19, 2.7.1.71, 4.2.1.10, 4.2.3.4 | RHTO_01057 | -
chorismate synthase | 5-O-(1-carboxyvinyl)-3-phosphoshikimic acid → chorismate + phosphate | cytoplasm | 4.2.3.5 | RHTO_05784 | -
anthranilate synthase | chorismate + L-glutamine → anthranilate + H+ + L-glutamate + pyruvate | cytoplasm | 4.1.3.27 | RHTO_02730 and RHTO_02564 | -
saccharopine dehydrogenase (NADP, L-glutamate forming) | H+ + L-allysine + L-glutamate + NADPH → H2O + L-saccharopine + NADP(+) | cytoplasm | 1.5.1.10 | RHTO_03324 or RHTO_04540 | -
saccharopine dehydrogenase (NAD, L-lysine forming) | H2O + L-saccharopine + NAD → 2-oxoglutarate + H+ + L-lysine + NADH | cytoplasm | 1.5.1.7 | RHTO_03579 | -
ornithine transaminase | 2-oxoglutarate + ornithine → L-glutamate + L-glutamic 5-semialdehyde | cytoplasm | 2.6.1.13 | RHTO_02358 | -
valine transaminase | 2-oxoglutarate + L-valine ⇌ 3-methyl-2-oxobutanoate + L-glutamate | cytoplasm | 2.6.1.42 | RHTO_05760 or RHTO_08045 | -
3-methyl-2-oxobutanoate decarboxylase | 3-methyl-2-oxobutanoate + H+ → carbon dioxide + isobutyraldehyde | cytoplasm | 4.1.1.-, 4.1.1.1, 4.1.1.43, 4.1.1.74 | RHTO_00098 | -
aldehyde dehydrogenase (isobutyl alcohol, NAD) | H+ + isobutyraldehyde + NADH → isobutanol + NAD | cytoplasm | 1.1.1.-, 1.1.1.1, 1.1.1.284 | RHTO_03062 or RHTO_03098 or RHTO_03559 | -
aldehyde dehydrogenase (isobutyl alcohol, NADP) | H+ + isobutyraldehyde + NADPH → isobutanol + NADP(+) | cytoplasm | 1.1.1.2 | RHTO_01922 or RHTO_01930 or RHTO_07249 or RHTO_07889 | -
tryptophan transaminase | 2-oxoglutarate + L-tryptophan → indole-3-pyruvate + L-glutamate | cytoplasm | 2.6.1.39, 2.6.1.57 | RHTO_00143 or RHTO_01136 or RHTO_07034 | -
pyruvate decarboxylase | H+ + pyruvate → acetaldehyde + carbon dioxide | cytoplasm | 4.1.1.-, 4.1.1.1, 4.1.1.43, 4.1.1.74 | RHTO_00098 | -
acetaldehyde condensation | 2 acetaldehyde → (R)-acetoin | cytoplasm | 4.1.1.-, 4.1.1.1, 4.1.1.43, 4.1.1.74 | RHTO_00098 | -
pyruvate decarboxylase (acetoin-forming) | acetaldehyde + H+ + pyruvate → (R)-acetoin + carbon dioxide | cytoplasm | 4.1.1.-, 4.1.1.1, 4.1.1.43, 4.1.1.74 | RHTO_00098 | -
alcohol dehydrogenase, (acetaldehyde to ethanol) | acetaldehyde + H+ + NADH → ethanol + NAD | cytoplasm | 1.1.1.1 | RHTO_03062 or RHTO_03098 | -
alcohol dehydrogenase (ethanol to acetaldehyde) | ethanol + NAD → acetaldehyde + H+ + NADH | cytoplasm | 1.1.1.1 | RHTO_00513 or RHTO_00517 or RHTO_03062 or RHTO_03098 | -
acetaldehyde dehydrogenase | acetaldehyde + H2O + NAD → acetate + H+ + NADH | cytoplasm | 1.2.1.3 | RHTO0S_21e01882g or RHTO_02062 or RHTO_04310 or RHTO_04425 or RHTO_05680 or RHTO_05838 | -
tyrosine transaminase | 3-(4-hydroxyphenyl)pyruvate + L-alanine ⇌ L-tyrosine + pyruvate | cytoplasm | 2.6.1.57, 2.6.1.7 | RHTO_07034 | -
chorismate mutase | chorismate → prephenate | cytoplasm | 5.4.99.5 | RHTO_03895 | -
prephenate dehydratase | H+ + prephenate → carbon dioxide + H2O + keto-phenylpyruvate | cytoplasm | 4.2.1.51 | RHTO_03474 | -
enolase | 2-phospho-D-glyceric acid ⇌ H2O + phosphoenolpyruvate | cytoplasm | 4.2.1.11 | RHTO_00323 | -
pyruvate kinase | ADP + H+ + phosphoenolpyruvate → ATP + pyruvate | cytoplasm | 2.7.1.40 | RHTO_01610 | -
arginase | H2O + L-arginine → ornithine + urea | cytoplasm | 3.5.3.1 | RHTO_05160 | -
ornithine carbamoyltransferase | carbamoyl phosphate + ornithine → H+ + L-citrulline + phosphate | cytoplasm | 2.1.3.3 | RHTO_06326 | -
argininosuccinate synthase | ATP + L-aspartate + L-citrulline ⇌ (N(omega)-L-arginino)succinic acid + AMP + diphosphate + H+ | cytoplasm | 6.3.4.5 | RHTO_05147 | -
ornithine decarboxylase | H+ + ornithine → carbon dioxide + putrescine | cytoplasm | 4.1.1.17 | RHTO_05034 | -
histidinol-phosphatase | H2O + L-histidinol phosphate → L-histidinol + phosphate | cytoplasm | 3.1.3.15 | RHTO_06924 | -
histidinol dehydrogenase | H2O + L-histidinol + 2 NAD → 3 H+ + L-histidine + 2 NADH | cytoplasm | 1.1.1.23, 3.5.4.19, 3.6.1.31 | RHTO_00514 or RHTO_00518 | -
L-aminoadipate-semialdehyde dehydrogenase (NADPH) | ATP + H+ + L-2-aminoadipate + NADPH → AMP + diphosphate + L-allysine + NADP(+) | cytoplasm | 1.2.1.31, 1.2.1.95, 2.7.8.7 | RHTO_01494 and RHTO_06911 | -
shikimate kinase | ATP + shikimate → 3-phosphoshikimic acid + ADP + H+ | cytoplasm | 1.1.1.25, 2.5.1.19, 2.7.1.71, 4.2.1.10, 4.2.3.4 | RHTO_01057 | -
transaldolase | glyceraldehyde 3-phosphate + sedoheptulose 7-phosphate ⇌ D-erythrose 4-phosphate + D-fructose 6-phosphate | cytoplasm | 2.2.1.2 | RHTO_06955 | -
transketolase 2 | D-erythrose 4-phosphate + D-xylulose 5-phosphate ⇌ D-fructose 6-phosphate + glyceraldehyde 3-phosphate | cytoplasm | 2.2.1.1 | RHTO_03248 or RHTO_03251 | -
glucose-6-phosphate isomerase | D-glucose 6-phosphate ⇌ D-fructose 6-phosphate | cytoplasm | 5.3.1.9 | RHTO_04058 | -
mannose-6-phosphate isomerase | D-mannose 6-phosphate ⇌ D-fructose 6-phosphate | cytoplasm | 5.3.1.8 | RHTO_04622 | -
phosphofructokinase | ATP + D-fructose 6-phosphate → ADP + D-fructose 1,6-bisphosphate + H+ | cytoplasm | 2.7.1.11 | RHTO_00494 | -
fructose-bisphosphatase | D-fructose 1,6-bisphosphate + H2O → D-fructose 6-phosphate + phosphate | cytoplasm | 3.1.3.11 | RHTO_03046 | -
glyceraldehyde-3-phosphate dehydrogenase | glyceraldehyde 3-phosphate + NAD + phosphate ⇌ 1,3-bisphospho-D-glycerate + H+ + NADH | cytoplasm | 1.2.1.12 | RHTO0S_19e00408g or RHTO_01292 or RHTO_03746 | -
diphosphoglyceromutase | 1,3-bisphospho-D-glycerate ⇌ 2,3-bisphospho-D-glyceric acid + H+ | cytoplasm | 5.4.2.11 | RHTO_04793 or RHTO_07773 | -
phosphoglycerate kinase | 1,3-bisphospho-D-glycerate + ADP ⇌ 3-phosphonato-D-glycerate(3-) + ATP | cytoplasm | 2.7.2.3 | RHTO0S_30e00254g or RHTO_00033 | -
phosphoglycerate mutase | 3-phosphonato-D-glycerate(3-) ⇌ 2-phospho-D-glyceric acid | cytoplasm | 5.4.2.11 | RHTO_04793 or RHTO_07535 or RHTO_07773 | -
transketolase 1 | D-xylulose 5-phosphate + ribose-5-phosphate ⇌ glyceraldehyde 3-phosphate + sedoheptulose 7-phosphate | cytoplasm | 2.2.1.1 | RHTO_03248 or RHTO_03251 | -
triose-phosphate isomerase | dihydroxyacetone phosphate ⇌ glyceraldehyde 3-phosphate | cytoplasm | 5.3.1.1 | RHTO_01329 | -
phosphofructokinase (s7p) | ATP + sedoheptulose 7-phosphate → ADP + H+ + sedoheptulose 1,7-bisphosphate | cytoplasm | 2.7.1.11 | RHTO_00494 | -
sedoheptulose bisphosphatase | sedoheptulose 1,7-bisphosphate → phosphate + sedoheptulose 7-phosphate | cytoplasm | 3.1.3.37 | RHTO_05036 | -
ATP phosphoribosyltransferase | ATP + PRPP → 5-phosphoribosyl-ATP + diphosphate | cytoplasm | 2.4.2.17 | RHTO_07750 | -
phosphoribosyl-ATP pyrophosphatase | 5-phosphoribosyl-ATP + H2O → 1-(5-phosphoribosyl)-5'-AMP + diphosphate + H+ | cytoplasm | 1.1.1.23, 3.5.4.19, 3.6.1.31 | RHTO_00514 or RHTO_00518 | -
phosphoribosyl-AMP cyclohydrolase | 1-(5-phosphoribosyl)-5'-AMP + H2O → 1-(5-phospho-D-ribosyl)-5-[(5-phospho-D-ribosylamino)methylideneamino]imidazole-4-carboxamide | cytoplasm | 1.1.1.23, 3.5.4.19, 3.6.1.31 | RHTO_00514 or RHTO_00518 | -
1-(5-phosphoribosyl)-5-[(5-phosphoribosylamino)methylideneamino)imidazole-4-carboxamide isomerase | 1-(5-phospho-D-ribosyl)-5-[(5-phospho-D-ribosylamino)methylideneamino]imidazole-4-carboxamide → 5-[(5-phospho-1-deoxy-D-ribulos-1-ylamino)methylideneamino]-1-(5-phospho-D-ribosyl)imidazole-4-carboxamide | cytoplasm | 5.3.1.16 | RHTO_00551 | -
Imidazole-glycerol-3-phosphate synthase | 5-[(5-phospho-1-deoxy-D-ribulos-1-ylamino)methylideneamino]-1-(5-phospho-D-ribosyl)imidazole-4-carboxamide + L-glutamine → AICAR + D-erythro-1-(imidazol-4-yl)glycerol 3-phosphate + H+ + L-glutamate | cytoplasm | 2.4.2.-, 4.1.3.- | RHTO_00280 | -
imidazoleglycerol-phosphate dehydratase | D-erythro-1-(imidazol-4-yl)glycerol 3-phosphate → 3-(imidazol-4-yl)-2-oxopropyl dihydrogen phosphate + H2O | cytoplasm | 4.2.1.19 | RHTO_02077 | -
guanine phosphoribosyltransferase | guanine + PRPP → diphosphate + GMP | cytoplasm | 2.4.2.8 | RHTO_04846 | -
hypoxanthine phosphoribosyltransferase (Hypoxanthine) | hypoxanthine + PRPP → diphosphate + IMP | cytoplasm | 2.4.2.8 | RHTO_04846 | -
phosphoribosylpyrophosphate amidotransferase | H2O + L-glutamine + PRPP → 5-phosphoribosylamine + diphosphate + L-glutamate | cytoplasm | 2.4.2.14 | RHTO_02924 | -
ribulose 5-phosphate 3-epimerase | D-ribulose 5-phosphate ⇌ D-xylulose 5-phosphate | cytoplasm | 5.1.3.1 | RHTO_05984 | -
isopentenyl-diphosphate D-isomerase | isopentenyl diphosphate ⇌ prenyl diphosphate(3-) | cytoplasm | 5.3.3.2 | RHTO_05138 | -
mevalonate kinase (ctp) | (R)-mevalonate + CTP → (R)-5-phosphomevalonic acid + CDP + H+ | cytoplasm | 2.7.1.36 | RHTO_02122 | -
nucleoside diphosphate kinase | ATP + CDP → ADP + CTP | cytoplasm | 2.7.4.6 | RHTO_03292 | -
mevalonate kinase (gtp) | (R)-mevalonate + GTP → (R)-5-phosphomevalonic acid + GDP + H+ | cytoplasm | 2.7.1.36 | RHTO_02122 | -
mevalonate kinase (UTP) | (R)-mevalonate + UTP → (R)-5-phosphomevalonic acid + H+ + UDP | cytoplasm | 2.7.1.36 | RHTO_02122 | -
acetyl-CoA carboxylase, reaction | acetyl-CoA + ATP + bicarbonate → ADP + H+ + malonyl-CoA + phosphate | cytoplasm | 6.3.4.14 | RHTO_02161 and RHTO_02004 | -
malate synthase | acetyl-CoA + glyoxylate + H2O → (S)-malate + coenzyme A + H+ | cytoplasm | 2.3.3.9 | RHTO_01459 | -
2-deoxy-D-arabino-heptulosonate 7-phosphate synthetase | D-erythrose 4-phosphate + H2O + phosphoenolpyruvate → 7-phospho-2-dehydro-3-deoxy-D-arabino-heptonic acid + phosphate | mitochondrion | 2.5.1.54 | RHTO_02272 or RHTO_03757 | -
2-hexaprenyl-6-methoxyphenol monooxygenase | 2-hexaprenyl-6-methoxyphenol + oxygen → 2-hexaprenyl-6-methoxy-1,4-benzoquinone + H2O | mitochondrion | 1.14.13.-, 2.1.1.114, 2.1.1.201, 2.1.1.64, 2.7.-.- | RHTO_06687 and RHTO_03730 and RHTO_05146 and RHTO_00339 and RHTO_06918 and RHTO_00813 and RHTO_01107 | -
2-hexaprenyl-6-methoxy-1,4-benzoquinone methyltransferase | 2-hexaprenyl-6-methoxy-1,4-benzoquinone + S-adenosyl-L-methionine → 2-hexaprenyl-6-methoxy-3-methyl-1,4-benzoquinone + H+ + S-adenosyl-L-homocysteine | mitochondrion | 1.14.13.-, 2.1.1.114, 2.1.1.201, 2.1.1.64, 2.7.-.- | RHTO_06687 and RHTO_03730 and RHTO_05146 and RHTO_00339 and RHTO_06918 and RHTO_00813 and RHTO_01107 | -
quinone oxidoreductase | 2-hexaprenyl-6-methoxy-3-methyl-1,4-benzoquinone + H+ + NADH + oxygen → 2-hexaprenyl-5-hydroxy-6-methoxy-3-methyl-1,4-benzoquinone + H2O + NAD | mitochondrion | 1.14.13.-, 2.1.1.114, 2.1.1.201, 2.1.1.64, 2.7.-.- | RHTO_06687 and RHTO_03730 and RHTO_05146 and RHTO_00339 and RHTO_06918 and RHTO_00813 and RHTO_01107 | -
hexaprenyldihydroxybenzoate methyltransferase | 2-hexaprenyl-5-hydroxy-6-methoxy-3-methyl-1,4-benzoquinone + H+ + S-adenosyl-L-methionine → S-adenosyl-L-homocysteine + ubiquinol-6 | mitochondrion | 1.14.13.-, 2.1.1.114, 2.1.1.201, 2.1.1.64, 2.7.-.- | RHTO_06687 and RHTO_03730 and RHTO_05146 and RHTO_00339 and RHTO_06918 and RHTO_00813 and RHTO_01107 | -
2-oxo-4-methyl-3-carboxypentanoate decarboxylation | (2S)-2-isopropyl-3-oxosuccinate + H+ → 4-methyl-2-oxopentanoate + carbon dioxide | mitochondrion | 2.6.1.42 | RHTO_05760 or RHTO_08045 | -
leucine transaminase | 2-oxoglutarate + L-leucine ⇌ 4-methyl-2-oxopentanoate + L-glutamate | mitochondrion | 2.6.1.42 | RHTO_05760 or RHTO_08045 | -
acteylornithine transaminase | 2-acetamido-5-oxopentanoate + L-glutamate → 2-oxoglutarate + N(2)-acetyl-L-ornithine | mitochondrion | 2.6.1.11 | RHTO_07003 | -
isoleucine transaminase | 2-oxoglutarate + L-isoleucine ⇌ (S)-3-methyl-2-oxopentanoate + L-glutamate | mitochondrion | 2.6.1.42 | RHTO_05760 or RHTO_08045 | -
aspartate transaminase | L-glutamate + oxaloacetate → 2-oxoglutarate + L-aspartate | mitochondrion | 2.6.1.1 | RHTO_01027 | -
L-erythro-4-hydroxyglutamate:2-oxoglutarate aminotransferase | 2-oxoglutarate + erythro-4-hydroxy-L-glutamic acid → 4-hydroxy-2-oxoglutarate + L-glutamate | mitochondrion | 2.6.1.1 | RHTO_01027 | -
glutamyl-tRNA synthetase | ATP + L-glutamate + tRNA(Glu) → AMP + diphosphate + Glu-tRNA(Glu) | mitochondrion | 6.1.1.17 | RHTO_08004 | -
N-acteylglutamate synthase | acetyl-CoA + L-glutamate → coenzyme A + H+ + N-acetyl-L-glutamate | mitochondrion | 2.3.1.1, 2.3.1.35 | RHTO_05134 | -
acetylglutamate kinase | ATP + N-acetyl-L-glutamate → ADP + N-acetyl-L-gamma-glutamyl phosphate | mitochondrion | 1.2.1.38, 2.7.2.8 | RHTO_01392 | -
N-acetyl-g-glutamyl-phosphate reductase | H+ + N-acetyl-L-gamma-glutamyl phosphate + NADPH → 2-acetamido-5-oxopentanoate + NADP(+) + phosphate | mitochondrion | 1.2.1.38, 2.7.2.8 | RHTO_01392 | -
aldehyde dehydrogenase (acetylaldehyde, NADP) | acetaldehyde + H2O + NADP(+) → acetate + 2 H+ + NADPH | mitochondrion | 1.2.1.5 | RHTO_02062 or RHTO_04310 or RHTO_04425 or RHTO_05838 | -
acetyl-CoA synthetase | acetate + ATP + coenzyme A → acetyl-CoA + AMP + diphosphate | mitochondrion | 6.2.1.1 | RHTO_08027 | -
2-isopropylmalate synthase | 3-methyl-2-oxobutanoate + acetyl-CoA + H2O → 2-isopropylmalate + coenzyme A + H+ | mitochondrion | 2.3.3.13 | RHTO_03109 | -
acetyl-CoA C-acetyltransferase | 2 acetyl-CoA → acetoacetyl-CoA + coenzyme A | mitochondrion | 2.3.1.9 | RHTO_00476 or RHTO_02048 or RHTO_02848 or RHTO_07118 | -
hydroxymethylglutaryl CoA synthase | acetoacetyl-CoA + acetyl-CoA + H2O → 3-hydroxy-3-methylglutaryl-CoA + coenzyme A + H+ | mitochondrion | 2.3.3.10 | RHTO_02305 | -
acetyl-Coa carboxylase | acetyl-CoA + ATP + bicarbonate → ADP + H+ + malonyl-CoA + phosphate | mitochondrion | 6.3.4.14, 6.4.1.2 | RHTO_02004 | -
citrate synthase | acetyl-CoA + H2O + oxaloacetate → citrate + coenzyme A + H+ | mitochondrion | 2.3.3.1 | RHTO_07345 | -
citrate to cis-aconitate(3-) | citrate ⇌ cis-aconitate + H2O | mitochondrion | 4.2.1.3 | RHTO_00539 or RHTO_08030 | -
cis-aconitate(3-) to isocitrate | cis-aconitate + H2O ⇌ isocitrate | mitochondrion | 4.2.1.3 | RHTO_00539 or RHTO_08030 | -
isocitrate dehydrogenase (NAD+) | isocitrate + NAD → 2-oxoglutarate + carbon dioxide + NADH | mitochondrion | 1.1.1.41 | RHTO_01289 or RHTO_01290 | -
oxoglutarate dehydrogenase (lipoamide) | 2-oxoglutarate + H+ + lipoamide → carbon dioxide + S(8)-succinyldihydrolipoamide | mitochondrion | 1.2.4.2, 1.8.1.4, 2.3.1.61 | (RHTO_02312 and RHTO_07893 and RHTO_04225) or (RHTO_02312 and RHTO_07893 and RHTO_07860) | -
oxoglutarate dehydrogenase (dihydrolipoamide S-succinyltransferase) | coenzyme A + S(8)-succinyldihydrolipoamide → dihydrolipoamide + succinyl-CoA | mitochondrion | 1.2.4.2, 1.8.1.4, 2.3.1.61 | (RHTO_02312 and RHTO_07893 and RHTO_04225) or (RHTO_02312 and RHTO_07893 and RHTO_07860) | -
glycine-cleavage complex (lipoamide) | dihydrolipoamide + NAD → H+ + lipoamide + NADH | mitochondrion | 1.2.4.2, 1.4.4.2, 1.8.1.4, 2.1.2.10, 2.3.1.61 | (RHTO_02312 and RHTO_07893 and RHTO_04225) or (RHTO_02312 and RHTO_07893 and RHTO_07860) or (RHTO_02808 and RHTO_01709 and RHTO_07893 and RHTO_06925) or RHTO_07860 | -
glycine-cleavage complex (lipoamide) | H+ + L-glycine + lipoamide → carbon dioxide + S(8)-aminomethyldihydrolipoamide | mitochondrion | 1.4.4.2, 1.8.1.4, 2.1.2.10 | RHTO_02808 and RHTO_01709 and RHTO_07893 and RHTO_06925 | -
glycine-cleavage system (lipoamide) | S(8)-aminomethyldihydrolipoamide + THF → 5,10-methylenetetrahydrofolate + ammonium + dihydrolipoamide | mitochondrion | 1.4.4.2, 1.8.1.4, 2.1.2.10 | RHTO_02808 and RHTO_01709 and RHTO_07893 and RHTO_06925 | -
3-methyl-2-oxobutanoate hydroxymethyltransferase | 3-methyl-2-oxobutanoate + 5,10-methylenetetrahydrofolate + H2O → 2-dehydropantoate + THF | mitochondrion | 2.1.2.11 | RHTO_06605 | -
glycine cleavage system | L-glycine + NAD + THF → 5,10-methylenetetrahydrofolate + ammonium + carbon dioxide + NADH | mitochondrion | 1.4.4.2, 1.8.1.4, 2.1.2.10 | RHTO_02808 and RHTO_01709 and RHTO_07893 and RHTO_06925 | -
glycine hydroxymethyltransferase | L-serine + THF ⇌ 5,10-methylenetetrahydrofolate + H2O + L-glycine | mitochondrion | 2.1.2.1 | RHTO_04131 | -
5-aminolevulinate synthase | H+ + L-glycine + succinyl-CoA → 5-aminolevulinate + carbon dioxide + coenzyme A | mitochondrion | 2.3.1.37 | RHTO_02047 | -
glycine-cleavage complex (lipoylprotein) | H+ + L-glycine + lipoylprotein → carbon dioxide + S(8)-aminomethyldihydrolipoylprotein | mitochondrion | 1.4.4.2, 1.8.1.4, 2.1.2.10 | RHTO_02808 and RHTO_01709 and RHTO_07893 and RHTO_06925 | -
glycine-cleavage complex (lipoylprotein) | S(8)-aminomethyldihydrolipoylprotein + THF → 5,10-methylenetetrahydrofolate + ammonium + dihydrolipoylprotein | mitochondrion | 1.4.4.2, 1.8.1.4, 2.1.2.10 | RHTO_02808 and RHTO_01709 and RHTO_07893 and RHTO_06925 | -
glycine-cleavage complex (lipoylprotein) | dihydrolipoylprotein + NAD → H+ + lipoylprotein + NADH | mitochondrion | 1.4.4.2, 1.8.1.4, 2.1.2.10 | RHTO_02808 and RHTO_01709 and RHTO_07893 and RHTO_06925 | -
succinate-CoA ligase (ADP-forming) | ADP + phosphate + succinyl-CoA → ATP + coenzyme A + succinate | mitochondrion | 6.2.1.5 | RHTO_05264 and RHTO_01205 | -
succinate dehydrogenase (ubiquinone-6) | succinate + ubiquinone-6 ⇌ fumarate + ubiquinol-6 | mitochondrion | 1.3.5.1 | RHTO_00723 and RHTO_05714 and RHTO_00534 and RHTO_06068 | -
fumarase | fumarate + H2O ⇌ (S)-malate | mitochondrion | 4.2.1.2 | RHTO_05746 | -
malate dehydrogenase | (S)-malate + NAD ⇌ H+ + NADH + oxaloacetate | mitochondrion | 1.1.1.37 | RHTO_03745 or RHTO_04363 | -
2-methylcitrate synthase | H2O + oxaloacetate + propionyl-CoA → 2-methylcitrate + coenzyme A + H+ | mitochondrion | 2.3.3.1 | RHTO_06406 or RHTO_06409 | -
valine transaminase, mitochondiral | 2-oxoglutarate + L-valine ⇌ 3-methyl-2-oxobutanoate + L-glutamate | mitochondrion | 2.6.1.42 | RHTO_05760 or RHTO_08045 | -
ornithine transacetylase | L-glutamate + N(2)-acetyl-L-ornithine → N-acetyl-L-glutamate + ornithine | mitochondrion | 2.3.1.1, 2.3.1.35 | RHTO_05134 | -
isocitrate dehydrogenase | isocitrate + NADP(+) → 2-oxoglutarate + carbon dioxide + NADPH | mitochondrion | 1.1.1.42 | RHTO_04315 | -
aldehyde dehydrogenase (indole-3-acetaldehyde, NADP) | H2O + indol-3-ylacetaldehyde + NADP(+) → 2 H+ + indole-3-acetate + NADPH | mitochondrion | 1.2.1.5 | RHTO_02062 or RHTO_04310 or RHTO_04425 or RHTO_05838 | -
3-isopropylmalate dehydratase | (2R,3S)-3-isopropylmalate ⇌ 2-isopropylmaleic acid + H2O | cytoplasm | 4.2.1.33 | RHTO_07040 | -
3-isopropylmalate dehydrogenase | (2R,3S)-3-isopropylmalate + NAD → (2S)-2-isopropyl-3-oxosuccinate + H+ + NADH | cytoplasm | 1.1.1.85 | RHTO_07196 | -
2-oxo-4-methyl-3-carboxypentanoate decarboxylation | (2S)-2-isopropyl-3-oxosuccinate + H+ → 4-methyl-2-oxopentanoate + carbon dioxide | cytoplasm | 2.6.1.42 | RHTO_05760 or RHTO_08045 | -
4-hydroxy-L-threonine synthase | 4-(phosphonooxy)-L-threonine + H2O → 4-hydroxy-L-threonine + phosphate | cytoplasm | 4.2.3.1 | RHTO_03928 | -

Subsystem: Biosynthesis of secondary metabolites